# Nitrogen cycle - Sulfurovum sp. NBC37-1
KEGG pathway sun01310
Organism: Sulfurovum sp. NBC37-1 (Prokaryotes > Bacteria > Campylobacterota > Sulfurovum)
Derived from the reference map by orthology, which does not show that the pathway is active here.
Class: Pathway map

This map is essentially the same as map00910 Nitrogen metabolism, but an emphasis here is how chemical compounds are transformed as a biogeochemical cycle and how different microorganisms are involved in specific transformation processes represented by KEGG module M numbers. They include: nitrogen fixation of converting atmospheric nitrogen to ammonia by diazotrophs, such as Rhizobium and Klebsiella, nitrification or oxidation of ammonia to nitrite and nitrate by denitrifying bacteria, such as Nitrosospira, denitrification or reduction of nitrate ultimately to molecular nitrogen by denitrifying bacteria, such as Pseudomonas, dissimilatory nitrate reduction from nitrate to ammonia by many bacteria including Enterobacteria, and annamox or anaerobic ammonium oxidation for conversion of nitrite and ammonium ion directly to molecular nitrogen by certain Planctomycetota. In the nitrogen cycle, eukaryotes are involved only in the energy-consuming assimilatory nitrate reduction. More details of organism groups responsible for each transformation step can be viewed from Taxonomy mapping.

Denitrification, nitrate => nitrogen (module M00529, complete in this genome):
1. Nitrate => Nitrite. Nitrite + Acceptor + H2O <=> Nitrate + Reduced acceptor (R00798, EC 1.7.99.-). Catalysed by nitrate reductase (cytochrome): napA (SUN_0299); nitrate reductase (cytochrome), electron transfer subunit: napB (SUN_0302).
Alternative to step 1: Nitrate => Nitrite. 2 Ferrocytochrome + Nitrate <=> 2 Ferricytochrome + Nitrite + H2O (R03071, EC 1.9.6.1). Catalysed by nitrate reductase (cytochrome): napA.
2. Nitrite => Nitric oxide. Nitric oxide + H2O + Ferricytochrome c <=> Nitrite + Ferrocytochrome c + H+ (R00783, EC 1.7.2.1). Catalysed by nitrite reductase (NO-forming) / hydroxylamine reductase: SUN_0245. Alternatively: Nitric oxide + H2O + Oxidized azurin <=> Nitrite + Reduced azurin + H+ (R00785, EC 1.7.2.1). Catalysed by nitrite reductase (NO-forming) / hydroxylamine reductase: SUN_0245.
3. Nitric oxide => Nitrous oxide. 2 Nitric oxide + 2 Ferrocytochrome c + 2 H+ <=> Nitrous oxide + 2 Ferricytochrome c + H2O (R00294, EC 1.7.2.5). Catalysed by nitric oxide reductase subunit C: SUN_0243; nitric oxide reductase subunit B: SUN_0244.
4. Nitrous oxide => Nitrogen. Nitrogen + 2 Ferricytochrome c + H2O <=> Nitrous oxide + 2 Ferrocytochrome c + 2 H+ (R02804, EC 1.7.2.4). Catalysed by nitrous-oxide reductase: SUN_2179.

Further reactions:
Nitrite => Ammonia. Ammonia + 2 H2O + 6 Oxidized ferredoxin <=> Nitrite + 6 Reduced ferredoxin + 6 H+ (R00790, EC 1.7.7.1). Catalysed by ferredoxin-nitrite reductase: SUN_0312, SUN_1492.

Modules complete in this genome:
Denitrification, nitrate => nitrogen (M00529)
